Microbial metabolism in diverse environments - Sporomusa acidovorans (part 2 of 2)
KEGG pathway sacv01120
Organism: Sporomusa acidovorans (Prokaryotes > Bacteria > other Bacillota > Sporomusa)
Projected from a reference pathway through KEGG orthologs, so not all of it need apply to this organism.
Only part of this genome's gene assignments is listed here.

Further reactions
Dimethylamine <=> 2-(Methylthio)ethanesulfonate. Dimethylamine + Coenzyme M <=> 2-(Methylthio)ethanesulfonate + Methylamine (R09999, EC 2.1.1.247, 2.1.1.249). Catalysed by dimethylamine corrinoid protein: metH_4 (SPACI_011510).
Trimethylamine <=> 2-(Methylthio)ethanesulfonate. Trimethylamine + Coenzyme M <=> 2-(Methylthio)ethanesulfonate + Dimethylamine (R09124, EC 2.1.1.250). Catalysed by trimethylamine---corrinoid protein Co-methyltransferase: mtgB_4 (SPACI_044090); trimethylamine corrinoid protein: glmS_1 (SPACI_001330), metH_1 (SPACI_001360).
D-Altronate <=> 2-Dehydro-3-deoxy-D-gluconate. D-Altronate <=> 2-Dehydro-3-deoxy-D-gluconate + H2O (R01540, EC 4.2.1.7). Catalysed by altronate dehydratase small subunit: uxaA_2 (SPACI_007020), uxaA_3 (SPACI_008400), uxaA_5 (SPACI_046260); altronate dehydratase large subunit: suyB_1 (SPACI_007010), suyB_2 (SPACI_008390), uxaA_4 (SPACI_046250).
3-Oxopropanoate <=> Acetyl-CoA. 3-Oxopropanoate + CoA + NAD+ <=> Acetyl-CoA + CO2 + NADH + H+ (R00705, EC 1.2.1.18, 1.2.1.27). Catalysed by malonate-semialdehyde dehydrogenase (acetylating) / methylmalonate-semialdehyde dehydrogenase: iolA (SPACI_048410).
3-Oxopropanoate <=> Acetyl-CoA. 3-Oxopropanoate + CoA + NADP+ <=> Acetyl-CoA + CO2 + NADPH + H+ (R00706, EC 1.2.1.18). Catalysed by malonate-semialdehyde dehydrogenase (acetylating) / methylmalonate-semialdehyde dehydrogenase: iolA.
Oxaloacetate <=> Phosphoenolpyruvate. ATP + Oxaloacetate <=> ADP + Phosphoenolpyruvate + CO2 (R00341, EC 4.1.1.49). Catalysed by phosphoenolpyruvate carboxykinase (ATP): pckA (SPACI_033120).
Sulfite <=> Hydrogen sulfide. Hydrogen sulfide + 3 NADP+ + 3 H2O <=> Sulfite + 3 NADPH + 3 H+ (R00858, EC 1.8.1.2). Catalysed by anaerobic sulfite reductase subunit C: asrC (SPACI_052840); anaerobic sulfite reductase subunit A: asrA (SPACI_052860); anaerobic sulfite reductase subunit B: asrB (SPACI_052850).
CO <=> Acetyl-CoA. Acetyl-CoA + Tetrahydrosarcinapterin <=> CoA + 5-Methyl-H4SPT + CO (R10219). Catalysed by acetyl-CoA decarbonylase/synthase, CODH/ACS complex subunit delta: acsD_1, acsD_2; acetyl-CoA decarbonylase/synthase, CODH/ACS complex subunit gamma: acsC_1, acsC_2.
Nitrous oxide <=> Nitrogen. Nitrogen + 2 Ferricytochrome c + H2O <=> Nitrous oxide + 2 Ferrocytochrome c + 2 H+ (R02804, EC 1.7.2.4). Catalysed by nitrous-oxide reductase: nosZ (SPACI_052630).
Acetylene <=> Ethylene. Acetylene + Reduced ferredoxin + 2 H+ + ATP + H2O <=> Ethylene + Oxidized ferredoxin + ADP + Orthophosphate (R05496, EC 1.18.6.1). Catalysed by nitrogenase molybdenum-iron protein alpha chain: bchB_1 (SPACI_010350), nifD_1 (SPACI_011480), nifD_3 (SPACI_052160); nitrogenase iron protein NifH: nifH1_1 (SPACI_010340), nifH (SPACI_011630), nifH1_2 (SPACI_052190).
Ethylene glycol <=> Glycolaldehyde. Ethylene glycol + NAD+ <=> Glycolaldehyde + NADH + H+ (R01781, EC 1.1.1.77). Catalysed by lactaldehyde reductase: fucO_1 (SPACI_005260), fucO_2 (SPACI_013300).
Glycolate <=> Glyoxylate. Glycolate + Oxygen <=> Glyoxylate + Hydrogen peroxide (R00475, EC 1.1.3.15). Catalysed by glycolate dehydrogenase FAD-linked subunit: SPACI_002890, SPACI_006490; glycolate dehydrogenase iron-sulfur subunit: lutA_1 (SPACI_002880), lutA_2 (SPACI_006500).
Glycolate <=> Glyoxylate. Glycolate + Acceptor <=> Glyoxylate + Reduced acceptor (R00476, EC 1.1.99.14). Catalysed by glycolate dehydrogenase FAD-linked subunit: SPACI_002890, SPACI_006490; glycolate dehydrogenase iron-sulfur subunit: lutA_1, lutA_2.
Succinate <=> Succinyl-CoA. Succinyl-CoA + Acetate <=> Acetyl-CoA + Succinate (R10343, EC 2.8.3.18). Catalysed by succinyl-CoA:acetate CoA-transferase: cat1_1 (SPACI_002940), cat1_2 (SPACI_019470), cat1_3 (SPACI_038080).
Pyruvate <=> Phosphoenolpyruvate. ATP + Pyruvate <=> ADP + Phosphoenolpyruvate (R00200, EC 2.7.1.40). Catalysed by pyruvate kinase: pyk (SPACI_031680).
Pyruvate <=> Acetyl-CoA. Pyruvate + CoA + NAD+ <=> Acetyl-CoA + CO2 + NADH + H+ (R00209, EC 1.2.1.104). Catalysed by dihydrolipoyl dehydrogenase: pdhD (SPACI_040080), lpd (SPACI_053570); pyruvate dehydrogenase E2 component (dihydrolipoyllysine-residue acetyltransferase): pdhC (SPACI_036080).
(S)-3-Hydroxybutanoyl-CoA <=> Acetoacetyl-CoA. (S)-3-Hydroxybutanoyl-CoA + NADP+ <=> Acetoacetyl-CoA + NADPH + H+ (R01976, EC 1.1.1.157). Catalysed by 3-hydroxybutyryl-CoA dehydrogenase: hbd_2.
L-Glutamate <=> L-Glutamine. 2 L-Glutamate + NADP+ <=> L-Glutamine + 2-Oxoglutarate + NADPH + H+ (R00114, EC 1.4.1.13). Catalysed by glutamate synthase (NADPH) small chain: gltD.
2-Oxoglutarate <=> Succinyl-CoA. 2-Oxoglutarate + CoA + NAD+ <=> Succinyl-CoA + CO2 + NADH + H+ (R08549, EC 1.2.1.105). Catalysed by dihydrolipoyl dehydrogenase: pdhD, lpd.
4-Aminobutanoate <=> Succinate semialdehyde. 4-Aminobutanoate + 2-Oxoglutarate <=> Succinate semialdehyde + L-Glutamate (R01648, EC 2.6.1.19). Catalysed by 4-aminobutyrate aminotransferase: argD_2 (SPACI_031930).
L-Glutamate <=> L-Glutamyl-tRNA(Glu). tRNA(Glu) + L-Glutamate + ATP <=> L-Glutamyl-tRNA(Glu) + Diphosphate + AMP (R05578, EC 6.1.1.17). Catalysed by glutamyl-tRNA synthetase: gltX1 (SPACI_044150).
L-Glutamyl-tRNA(Glu) <=> (S)-4-Amino-5-oxopentanoate. L-Glutamyl-tRNA(Glu) + NADPH + H+ <=> (S)-4-Amino-5-oxopentanoate + tRNA(Glu) + NADP+ (R04109, EC 1.2.1.70). Catalysed by glutamyl-tRNA reductase: hemA (SPACI_051060).
(S)-4-Amino-5-oxopentanoate <=> 5-Aminolevulinate. 5-Aminolevulinate <=> (S)-4-Amino-5-oxopentanoate (R02272, EC 5.4.3.8). Catalysed by glutamate-1-semialdehyde 2,1-aminomutase: hemL (SPACI_051020).
5-Aminolevulinate <=> Porphobilinogen. 2 5-Aminolevulinate <=> Porphobilinogen + 2 H2O (R00036, EC 4.2.1.24). Catalysed by porphobilinogen synthase: hemB (SPACI_051030).
Porphobilinogen <=> Hydroxymethylbilane. 4 Porphobilinogen + H2O <=> Hydroxymethylbilane + 4 Ammonia (R00084, EC 2.5.1.61). Catalysed by hydroxymethylbilane synthase: hemC (SPACI_051050).
Hydroxymethylbilane <=> Uroporphyrinogen III. Hydroxymethylbilane <=> Uroporphyrinogen III + H2O (R03165, EC 4.2.1.75). Catalysed by uroporphyrinogen III methyltransferase / synthase: cysG (SPACI_051040).
Uroporphyrinogen III <=> Precorrin 2. 2 S-Adenosyl-L-methionine + Uroporphyrinogen III <=> 2 S-Adenosyl-L-homocysteine + Precorrin 2 (R03194, EC 2.1.1.107). Catalysed by uroporphyrinogen III methyltransferase / synthase: cysG.
Isocitrate <=> 2-Oxoglutarate. Isocitrate + NAD+ <=> 2-Oxoglutarate + CO2 + NADH + H+ (R00709, EC 1.1.1.41). Catalysed by isocitrate dehydrogenase (NAD+): hicd_3 (SPACI_022400).
3-Phospho-D-glycerate <=> 3-Phosphonooxypyruvate. 3-Phospho-D-glycerate + NAD+ <=> 3-Phosphonooxypyruvate + NADH + H+ (R01513, EC 1.1.1.95). Catalysed by D-3-phosphoglycerate dehydrogenase / 2-oxoglutarate reductase: serA_1 (SPACI_002860).
Glycerone phosphate <=> Methylglyoxal. Glycerone phosphate <=> Methylglyoxal + Orthophosphate (R01016, EC 4.2.3.3). Catalysed by methylglyoxal synthase: mgsA (SPACI_054000).
D-Fructose 6-phosphate <=> D-Fructose 1,6-bisphosphate. Diphosphate + D-Fructose 6-phosphate <=> Orthophosphate + D-Fructose 1,6-bisphosphate (R00764, EC 2.7.1.90). Catalysed by ATP-dependent phosphofructokinase / diphosphate-dependent phosphofructokinase: pfkA_1, pfp.
D-Ribose 5-phosphate <=> 5-Phospho-alpha-D-ribose 1-diphosphate. ATP + D-Ribose 5-phosphate <=> AMP + 5-Phospho-alpha-D-ribose 1-diphosphate (R01049, EC 2.7.6.1). Catalysed by ribose-phosphate pyrophosphokinase: prs (SPACI_002640).
L-Lysine <=> (2R,3R)-3-Methylornithine (R10010, EC 5.4.99.58). Catalysed by methylornithine synthase: SPACI_001430, bioB_3 (SPACI_039560), bioB_4 (SPACI_044140).
Glutaconyl-1-CoA <=> Crotonoyl-CoA. Glutaconyl-1-CoA <=> Crotonoyl-CoA + CO2 (R03028, EC 1.3.8.6, 7.2.4.5). Catalysed by carboxybiotin decarboxylase: gcdB (SPACI_019550); glutaconyl-CoA/methylmalonyl-CoA decarboxylase subunit gamma: gcdC_1 (SPACI_012090), gcdC_2 (SPACI_019540).
D-Lysine <=> 6-Amino-2-oxohexanoate. D-Lysine + 2-Oxo acid <=> 6-Amino-2-oxohexanoate + D-Amino acid (R02851, EC 2.6.1.21). Catalysed by D-alanine transaminase: dat (SPACI_031650).
L-Serine <=> O-Acetyl-L-serine. L-Serine + Acetyl-CoA <=> O-Acetyl-L-serine + CoA (R00586, EC 2.3.1.30). Catalysed by serine O-acetyltransferase: cysE (SPACI_004190).
Hydrogen sulfide + O-Acetyl-L-serine <=> Acetate + L-Cysteine. O-Acetyl-L-serine + Hydrogen sulfide <=> L-Cysteine + Acetate (R00897, EC 2.5.1.47). Catalysed by cysteine synthase: cysK1 (SPACI_012160).
L-Serine <=> 5,10-Methylenetetrahydromethanopterin. L-Serine + 5,6,7,8-Tetrahydromethanopterin <=> 5,10-Methylenetetrahydromethanopterin + Glycine + H2O (R09099, EC 2.1.2.1). Catalysed by glycine hydroxymethyltransferase: glyA.
2-Phospho-D-glycerate <=> 3-Phospho-D-glycerate (R01518, EC 5.4.2.12). Catalysed by 2,3-bisphosphoglycerate-independent phosphoglycerate mutase: gpmI_2 (SPACI_041040).
alpha-D-Glucose 6-phosphate <=> beta-D-Fructose 6-phosphate (R02740, EC 5.3.1.9). Catalysed by glucose-6-phosphate isomerase: pgi.
4-Hydroxybenzoate <=> Phenol. 4-Hydroxybenzoate <=> Phenol + CO2 (R01238, EC 4.1.1.61). Catalysed by flavin prenyltransferase: ecdB (SPACI_045470).
Nicotinate <=> 6-Hydroxynicotinate. Nicotinate + NADP+ + H2O <=> 6-Hydroxynicotinate + NADPH + H+ (R01720, EC 1.17.1.5). Catalysed by nicotinate dehydrogenase large molybdopterin subunit: ndhL (SPACI_025230); nicotinate dehydrogenase medium molybdopterin subunit: ndhM (SPACI_025240).
6-Oxo-1,4,5,6-tetrahydronicotinate <=> 2-Formylglutarate. 6-Oxo-1,4,5,6-tetrahydronicotinate + 2 H2O <=> 2-Formylglutarate + Ammonia (R07984, EC 3.5.2.18). Catalysed by enamidase: ena (SPACI_025120).
2-Formylglutarate <=> (S)-2-(Hydroxymethyl)glutarate. 2-Formylglutarate + NADH + H+ <=> (S)-2-(Hydroxymethyl)glutarate + NAD+ (R07985, EC 1.1.1.291). Catalysed by 2-hydroxymethylglutarate dehydrogenase: hgd (SPACI_025140).
2-Methyleneglutarate <=> Methylitaconate (R03908, EC 5.4.99.4). Catalysed by 2-methyleneglutarate mutase: mgm (SPACI_025180).
(2R,3S)-2,3-Dimethylmalate <=> Pyruvate. (2R,3S)-2,3-Dimethylmalate <=> Propanoate + Pyruvate (R01355, EC 4.1.3.32). Catalysed by 2,3-dimethylmalate lyase: dml (SPACI_025210).
2-Dehydro-3-deoxy-D-gluconate <=> (4S)-4,6-Dihydroxy-2,5-dioxohexanoate. 2-Dehydro-3-deoxy-D-gluconate + NAD+ <=> (4S)-4,6-Dihydroxy-2,5-dioxohexanoate + NADH + H+ (R01542, EC 1.1.1.127). Catalysed by 2-dehydro-3-deoxy-D-gluconate 5-dehydrogenase: kduD_2 (SPACI_053120).
L-Aspartate 4-semialdehyde <=> (2S,4S)-4-Hydroxy-2,3,4,5-tetrahydrodipicolinate. L-Aspartate 4-semialdehyde + Pyruvate <=> (2S,4S)-4-Hydroxy-2,3,4,5-tetrahydrodipicolinate + H2O (R10147, EC 4.3.3.7). Catalysed by 4-hydroxy-tetrahydrodipicolinate synthase: dapA_1 (SPACI_007430), dapA_2 (SPACI_026850), yagE_2 (SPACI_036560), dapA_3 (SPACI_038330), dapA_4 (SPACI_048430), dapA_5 (SPACI_049110).
Urea <=> HCO3- + Ammonia. Urea + 2 H2O <=> HCO3- + 2 Ammonia (R13420, EC 3.5.1.5). Catalysed by urease subunit alpha: ureC (SPACI_049530); urease subunit beta: ureA_1 (SPACI_049540); urease subunit gamma: ureA_2 (SPACI_049550).
Acrylic acid <=> Propenoyl-CoA. Acetyl-CoA + Acrylic acid <=> Acetate + Propenoyl-CoA (R05509, EC 2.8.3.12). Catalysed by glutaconate CoA-transferase, subunit A: gctA_1 (SPACI_016370), gctA_2 (SPACI_036800); glutaconate CoA-transferase, subunit B: gctB_1 (SPACI_016380), gctB_2 (SPACI_036790).
3'-Phosphoadenylyl sulfate <=> Adenylyl sulfate. 3'-Phosphoadenylyl sulfate + H2O <=> Adenylyl sulfate + Orthophosphate (R00508, EC 3.1.3.7). Catalysed by bifunctional oligoribonuclease and PAP phosphatase NrnA: nrnA (SPACI_026690).
O-Succinyl-L-homoserine + Hydrogen sulfide <=> L-Homocysteine + Succinate (R01288, EC 2.5.1.48). Catalysed by cystathionine gamma-synthase: mccB (SPACI_012120).
Hydrogen sulfide <=> Sulfite. Sulfite + 3 NADH + 3 H+ <=> Hydrogen sulfide + 3 NAD+ + 3 H2O (R10146). Catalysed by anaerobic sulfite reductase subunit C: asrC; anaerobic sulfite reductase subunit A: asrA; anaerobic sulfite reductase subunit B: asrB.
Nitrogen <=> Ammonia. 16 ATP + Nitrogen + 8 Reduced ferredoxin + 8 H+ + 16 H2O <=> 16 Orthophosphate + 16 ADP + 8 Oxidized ferredoxin + 2 Ammonia + Hydrogen (R05185, EC 1.18.6.1). Catalysed by nitrogenase molybdenum-iron protein alpha chain: bchB_1, nifD_1, nifD_3; nitrogenase iron protein NifH: nifH1_1, nifH, nifH1_2.
Thiosulfate <=> Hydrogen sulfide. Thiosulfate + Menaquinol <=> Sulfite + Hydrogen sulfide + Menaquinone (R10149, EC 1.8.5.5). Catalysed by thiosulfate reductase / polysulfide reductase chain A: psrA (SPACI_037480).
D-Glucose 1-phosphate <=> UDP-glucose. UTP + D-Glucose 1-phosphate <=> Diphosphate + UDP-glucose (R00289, EC 2.7.7.9). Catalysed by UTP--glucose-1-phosphate uridylyltransferase: gtaB (SPACI_042110).
O-Phospho-L-serine <=> L-Serine. O-Phospho-L-serine + H2O <=> L-Serine + Orthophosphate (R00582, EC 3.1.3.3). Catalysed by phosphoserine phosphatase: pspA_1 (SPACI_021000), pspA_2 (SPACI_053710).
Ethanol <=> Acetaldehyde. Ethanol + NAD+ <=> Acetaldehyde + NADH + H+ (R00754, EC 1.1.1.1). Catalysed by acetaldehyde dehydrogenase / alcohol dehydrogenase: adhE_2.
D-Fructose 1-phosphate <=> Glycerone phosphate. D-Fructose 1-phosphate <=> Glycerone phosphate + D-Glyceraldehyde (R02568, EC 4.1.2.13). Catalysed by fructose-bisphosphate aldolase, class II: fbaA_1, fba_1, fba_2, fba_3, fbaA_2.
D-Glucose 1-phosphate <=> alpha-D-Glucose 6-phosphate (R00959, EC 5.4.2.2). Catalysed by phosphomannomutase / phosphoglucomutase: algC_2 (SPACI_050840).
Butanal <=> Butanoyl-CoA. Butanal + CoA + NAD+ <=> Butanoyl-CoA + NADH + H+ (R01172, EC 1.2.1.10). Catalysed by acetaldehyde dehydrogenase (acetylating): adhE_3, adhE_4; acetaldehyde dehydrogenase / alcohol dehydrogenase: adhE_2.
Butanoyl-CoA <=> Crotonoyl-CoA. Butanoyl-CoA + FAD <=> FADH2 + Crotonoyl-CoA (R01175, EC 1.3.8.1). Catalysed by butyryl-CoA dehydrogenase: bcd_1 (SPACI_011130), SPACI_016270, mmgC_2 (SPACI_016810), bcd_2 (SPACI_037940), bcd_3 (SPACI_048350).
2-Deoxy-5-keto-D-gluconic acid <=> 2-Deoxy-5-keto-D-gluconic acid 6-phosphate. 2-Deoxy-5-keto-D-gluconic acid + ATP <=> 2-Deoxy-5-keto-D-gluconic acid 6-phosphate + ADP (R05661, EC 2.7.1.92). Catalysed by 5-dehydro-2-deoxygluconokinase: iolC (SPACI_048710).
L-Homoserine <=> O-Phospho-L-homoserine. ATP + L-Homoserine <=> ADP + O-Phospho-L-homoserine (R01771, EC 2.7.1.39). Catalysed by homoserine kinase: thrB_1 (SPACI_028540); homoserine kinase type II: thrB_2 (SPACI_043830).
O-Phospho-L-homoserine <=> L-Threonine. O-Phospho-L-homoserine + H2O <=> L-Threonine + Orthophosphate (R01466, EC 4.2.3.1). Catalysed by threonine synthase: thrC (SPACI_033130).
L-Threonine <=> Glycine. L-Threonine <=> Glycine + Acetaldehyde (R00751, EC 4.1.2.48). Catalysed by threonine aldolase: ltaA (SPACI_002110).
L-Homoserine <=> L-Aspartate 4-semialdehyde. L-Homoserine + NAD+ <=> L-Aspartate 4-semialdehyde + NADH + H+ (R01773, EC 1.1.1.3). Catalysed by homoserine dehydrogenase: hom (SPACI_028550).
L-Homoserine <=> L-Aspartate 4-semialdehyde. L-Homoserine + NADP+ <=> L-Aspartate 4-semialdehyde + NADPH + H+ (R01775, EC 1.1.1.3). Catalysed by homoserine dehydrogenase: hom.
L-Homoserine <=> O-Succinyl-L-homoserine. Succinyl-CoA + L-Homoserine <=> CoA + O-Succinyl-L-homoserine (R01777, EC 2.3.1.46). Catalysed by homoserine O-succinyltransferase/O-acetyltransferase: metAA (SPACI_036860).
L-Rhamnose <=> L-Rhamnulose (R02437, EC 5.3.1.14). Catalysed by L-rhamnose isomerase: rhaA (SPACI_049680).
L-Rhamnulose <=> L-Rhamnulose 1-phosphate. ATP + L-Rhamnulose <=> ADP + L-Rhamnulose 1-phosphate (R03014, EC 2.7.1.5). Catalysed by rhamnulokinase: rhaB (SPACI_049690).
L-Rhamnulose 1-phosphate <=> (S)-Lactaldehyde + Glycerone phosphate. L-Rhamnulose 1-phosphate <=> Glycerone phosphate + (S)-Lactaldehyde (R02263, EC 4.1.2.19). Catalysed by rhamnulose-1-phosphate aldolase: rhaD (SPACI_049670).
(S)-Lactate <=> Pyruvate. (S)-Lactate + NAD+ <=> Pyruvate + NADH + H+ (R00703, EC 1.1.1.27). Catalysed by L-lactate dehydrogenase: ldh_2 (SPACI_049750).
LL-2,6-Diaminoheptanedioate <=> meso-2,6-Diaminoheptanedioate (R02735, EC 5.1.1.7). Catalysed by diaminopimelate epimerase: dapF_2 (SPACI_027930).
meso-2,6-Diaminoheptanedioate <=> L-Lysine. meso-2,6-Diaminoheptanedioate <=> L-Lysine + CO2 (R00451, EC 4.1.1.20). Catalysed by diaminopimelate decarboxylase: lysA (SPACI_035140).
L-Fuculose 1-phosphate <=> (S)-Lactaldehyde + Glycerone phosphate. L-Fuculose 1-phosphate <=> Glycerone phosphate + (S)-Lactaldehyde (R02262, EC 4.1.2.17). Catalysed by L-fuculose-phosphate aldolase: drdA (SPACI_018400).
D-Fructose <=> D-Fructose 1-phosphate. Protein N(pi)-phospho-L-histidine + D-Fructose <=> Protein histidine + D-Fructose 1-phosphate (R03232, EC 2.7.1.202). Catalysed by fructose PTS system EIIA component: manP (SPACI_017760); fructose PTS system EIIBC or EIIC component: fruA (SPACI_017750).
D-Allose 6-phosphate <=> D-Allulose 6-phosphate (R09030, EC 5.3.1.6). Catalysed by ribose 5-phosphate isomerase B: ywlF.
3-Hydroxy-3-(4-methylpent-3-en-1-yl)glutaryl-CoA <=> 7-Methyl-3-oxo-6-octenoyl-CoA. 3-Hydroxy-3-(4-methylpent-3-en-1-yl)glutaryl-CoA <=> 7-Methyl-3-oxo-6-octenoyl-CoA + Acetate (R08090, EC 4.1.3.4). Catalysed by hydroxymethylglutaryl-CoA lyase: yngG (SPACI_038090).
O-Phospho-L-serine <=> 3-Phosphonooxypyruvate. O-Phospho-L-serine + 2-Oxoglutarate <=> 3-Phosphonooxypyruvate + L-Glutamate (R04173, EC 2.6.1.52). Catalysed by phosphoserine aminotransferase: serC (SPACI_053720).
2,3,4,5-Tetrahydrodipicolinate <=> (2S,4S)-4-Hydroxy-2,3,4,5-tetrahydrodipicolinate. 2,3,4,5-Tetrahydrodipicolinate + NAD+ + H2O <=> (2S,4S)-4-Hydroxy-2,3,4,5-tetrahydrodipicolinate + NADH + H+ (R04198, EC 1.17.1.8). Catalysed by 4-hydroxy-tetrahydrodipicolinate reductase: dapB_1 (SPACI_013460), dapB_2 (SPACI_024120), dapB_3 (SPACI_026820).
2,3,4,5-Tetrahydrodipicolinate <=> (2S,4S)-4-Hydroxy-2,3,4,5-tetrahydrodipicolinate. 2,3,4,5-Tetrahydrodipicolinate + NADP+ + H2O <=> (2S,4S)-4-Hydroxy-2,3,4,5-tetrahydrodipicolinate + NADPH + H+ (R04199, EC 1.17.1.8). Catalysed by 4-hydroxy-tetrahydrodipicolinate reductase: dapB_1, dapB_2, dapB_3.
N-Succinyl-LL-2,6-diaminoheptanedioate <=> N-Succinyl-2-L-amino-6-oxoheptanedioate. N-Succinyl-LL-2,6-diaminoheptanedioate + 2-Oxoglutarate <=> N-Succinyl-2-L-amino-6-oxoheptanedioate + L-Glutamate (R04475, EC 2.6.1.17). Catalysed by acetylornithine/N-succinyldiaminopimelate aminotransferase: argD_1 (SPACI_005010).
trans-3-Chloro-2-propene-1-ol <=> trans-3-Chloroallyl aldehyde. trans-3-Chloro-2-propene-1-ol + NAD+ <=> trans-3-Chloroallyl aldehyde + NADH + H+ (R05233, EC 1.1.1.1). Catalysed by acetaldehyde dehydrogenase / alcohol dehydrogenase: adhE_2.
cis-3-Chloro-2-propene-1-ol <=> cis-3-Chloroallyl aldehyde. cis-3-Chloro-2-propene-1-ol + NAD+ <=> cis-3-Chloroallyl aldehyde + NADH + H+ (R05234, EC 1.1.1.1). Catalysed by acetaldehyde dehydrogenase / alcohol dehydrogenase: adhE_2.
Phenylpropanoate <=> trans-Cinnamate. Phenylpropanoate + NAD+ <=> trans-Cinnamate + NADH + H+ (R02252, EC 1.3.1.31). Catalysed by 2-enoate reductase: fldZ_1 (SPACI_037400).
Lactoyl-CoA <=> (S)-Lactate. Lactoyl-CoA + Acetate <=> (S)-Lactate + Acetyl-CoA (R05508, EC 2.8.3.1). Catalysed by propionate CoA-transferase: carA_1 (SPACI_011140), carA_3 (SPACI_048340), carA_4 (SPACI_053370).
1-Hydroxymethylnaphthalene <=> 1-Naphthaldehyde. 1-Hydroxymethylnaphthalene + NAD+ <=> 1-Naphthaldehyde + NADH + H+ (R06917, EC 1.1.1.1). Catalysed by acetaldehyde dehydrogenase / alcohol dehydrogenase: adhE_2.
(2-Naphthyl)methanol <=> 2-Naphthaldehyde. (2-Naphthyl)methanol + NAD+ <=> 2-Naphthaldehyde + NADH + H+ (R06927, EC 1.1.1.1). Catalysed by acetaldehyde dehydrogenase / alcohol dehydrogenase: adhE_2.
3-Hydroxy-5-oxohexanoate <=> 3-Hydroxy-5-oxohexanoyl-CoA. 3-Hydroxy-5-oxohexanoate + Acetyl-CoA <=> 3-Hydroxy-5-oxohexanoyl-CoA + Acetate (R07832, EC 2.8.3.8). Catalysed by acetate CoA/acetoacetate CoA-transferase alpha subunit: atoD (SPACI_048390); acetate CoA/acetoacetate CoA-transferase beta subunit: ctfB (SPACI_048380).
2,4-Diamino-6-nitrotoluene <=> 2,4-Diamino-6-hydroxylaminotoluene (R08034, EC 1.2.7.1). Catalysed by pyruvate ferredoxin oxidoreductase alpha subunit: porA; pyruvate ferredoxin oxidoreductase beta subunit: padI_1; pyruvate ferredoxin oxidoreductase gamma subunit: padE_4, SPACI_045410.
2-Dehydro-3-deoxy-L-fuconate <=> (S)-Lactaldehyde. 2-Dehydro-3-deoxy-L-fuconate <=> Pyruvate + (S)-Lactaldehyde (R13181, EC 4.1.2.64). Catalysed by 2-dehydro-3-deoxy-L-fuconate aldolase: yjhH_2 (SPACI_005250).
1,2,3-Trihydroxybenzene <=> Phloroglucinol (R04297, EC 5.4.4.9). Catalysed by pyrogallol-phloroglucinol isomerase large subunit: athL_4 (SPACI_055850); pyrogallol-phloroglucinol isomerase small subunit: bthL_4 (SPACI_055860).
2,5-Furandicarboxylate <=> 2-Furoate. 2,5-Furandicarboxylate <=> 2-Furoate + CO2 (R10213). Catalysed by 2,5-furandicarboxylate decarboxylase 1: shdC (SPACI_045360).

Other genes on the map
fucU (SPACI_050330): L-fucose mutarotase [K02431; EC 5.1.3.29]

Modules complete in this genome
Reductive acetyl-CoA pathway (Wood-Ljungdahl pathway) (M00377)
Pentose phosphate pathway, non-oxidative phase, fructose-6P => ribose-5P (M00007)
Phosphate acetyltransferase-acetate kinase pathway, acetyl-CoA => acetate (M00579)
